Glycine, serine and threonine metabolism in an organism or community that the file does not name
Subsystem of lane122s000601_bin.7.o (franciscozorrilla/soil_auxo), a genome-scale metabolic model of an organism or community that the file does not name. It holds 4 reactions and 3 genes.
The model file names no subsystems; reactions are grouped by the subsystem or pathway that their identifiers have in BiGG, VMH, KEGG or MetaCyc, so a group may be only a fragment of its pathway.

- Glycine + H+ + Succinyl-CoA <=> 5-Amino-4-oxopentanoate + CO2 + Coenzyme A in the cytosol. ALAS, no gene assigned.
- Betaine aldehyde + H2O + Nicotinamide adenine dinucleotide => Glycine betaine + 2 H+ + Nicotinamide adenine dinucleotide - reduced in the cytosol. Betaine-aldehyde dehydrogenase (EC 1.2.1.8), encoded by k141_646543_flag_1_multi_2_0000_len_2495_1.
- Glycine + H+ + Lipoylprotein S2X => S Aminomethyldihydrolipoylprotein CH6NS2X + CO2 in the cytosol. Glycine-cleavage complex (EC 1.4.4.2), no gene assigned.
- 2-Oxobutanoate + Coenzyme A + Nicotinamide adenine dinucleotide => CO2 + Nicotinamide adenine dinucleotide - reduced + Propanoyl-CoA in the cytosol. 2-Oxobutanoate dehydrogenase, cytosolic, encoded by k141_162972_flag_1_multi_2_0000_len_2790_2 or (k141_162972_flag_1_multi_2_0000_len_2790_2 and k141_633228_flag_1_multi_2_0000_len_1863_2).

Genes: k141_646543_flag_1_multi_2_0000_len_2495_1, k141_162972_flag_1_multi_2_0000_len_2790_2, k141_633228_flag_1_multi_2_0000_len_1863_2